One subsystem of AGORA2 Staphylococcus epidermidis M23864W2grey, a genome-scale metabolic model of Staphylococcus epidermidis M23864W2grey, version 2.01: 9 reactions and 4 genes.

1. 5-aminosalicylic acid acetylation
   5-Aminosalicylic Acid (Mesalamine) [extracellular space] + Acetyl-CoA [cytosol] -> N-Acetyl-5-Aminosalicylic Acid [extracellular space] + Coenzyme A [cytosol]
   Genes: 525375.3.1001_49.peg

2. Glycerone Phosphate Phosphohydrolase (Fostamatinib)
   O2 [extracellular space] + R788 (Fostamatinib) [extracellular space] -> Carbon dioxide [extracellular space] + proton [cytosol] + hydrogenphosphate [cytosol] + R406 [extracellular space]
   Genes: 525375.3.921.peg

3. Balsalazide Microbiota azo-reduction (NADP)
   Balsalazide + 2 proton + 2 Nicotinamide adenine dinucleotide phosphate - reduced <-> 5-Aminosalicylic Acid (Mesalamine) + 4-Aminobenzoyl-Beta-Alanine + 2 Nicotinamide adenine dinucleotide phosphate  (cytosol)
   Genes: 525375.3.1865_4.peg

4. Olsalazine Microbiota azo-reduction (NADP)
   2 proton + 2 Nicotinamide adenine dinucleotide phosphate - reduced + Olsalazine <-> 2 5-Aminosalicylic Acid (Mesalamine) + 2 Nicotinamide adenine dinucleotide phosphate  (cytosol)
   Genes: 525375.3.1865_4.peg

5. Sulfasalazine Microbiota azo-reduction (NADP)
   3 proton + 2 Nicotinamide adenine dinucleotide phosphate - reduced + Sulfasalazine <-> 5-Aminosalicylic Acid (Mesalamine) + 2 Nicotinamide adenine dinucleotide phosphate + Sulfapyridine  (cytosol)
   Genes: 525375.3.1865_4.peg

6. Cytidine Deaminase (Gemcitabine)
   Gemcitabine + Water + proton -> 2,2-Difluorodeoxyuridine + Ammonium  (cytosol)
   Genes: 525375.3.72.peg

7. 5-aminosalicylic acid acetylation
   Acetyl-CoA [cytosol] + Isoniazid [extracellular space] <-> N-Acetylisoniazid [extracellular space] + Coenzyme A [cytosol]
   Genes: 525375.3.1001_49.peg

8. Neoprontosil Microbiota azo-reduction (NADP)
   5 proton + 5 Nicotinamide adenine dinucleotide phosphate - reduced + Neoprontosil + 2 Ammonium <-> 4 Water + 5 Nicotinamide adenine dinucleotide phosphate + 3 Sulfanilamide  (cytosol)
   Genes: 525375.3.1865_4.peg

9. Prontosil Microbiota azo-reduction (NADP)
   2 proton + 2 Nicotinamide adenine dinucleotide phosphate - reduced + Prontosil <-> 2 Nicotinamide adenine dinucleotide phosphate + Sulfanilamide + 1,2,4-Triaminobenzene  (cytosol)
   Genes: 525375.3.1865_4.peg

Subsystem: Drug metabolism